Cardiolipin Biosynthesis CL(12:0/i-22:0/i-24:0/25:0) (SMP0225008)

Organism: Homo sapiens
Category: Metabolite Pathway / Metabolic

Description:
Cardiolipin (CL) is an important component of the inner mitochondrial membrane where it constitutes about 20% of the total lipid composition. It is essential for the optimal function of numerous enzymes that are involved in mitochondrial energy metabolism (Wikipedia). Cardiolipin biosynthesis occurs mainly in the mitochondria, but there also exists an alternative synthesis route for CDP-diacylglycerol that takes place in the endoplasmic reticulum. This second route may supplement this pathway. All membrane-localized enzymes are coloured dark green in the image. First, dihydroxyacetone phosphate (or glycerone phosphate) from glycolysis is used by the cytosolic enzyme glycerol-3-phosphate dehydrogenase [NAD(+)] to synthesize sn-glycerol 3-phosphate. Second, the mitochondrial outer membrane enzyme glycerol-3-phosphate acyltransferase esterifies an acyl-group to the sn-1 position of sn-glycerol 3-phosphate to form 1-acyl-sn-glycerol 3-phosphate (lysophosphatidic acid or LPA). Third, the enzyme 1-acyl-sn-glycerol-3-phosphate acyltransferase converts LPA into phosphatidic acid (PA or 1,2-diacyl-sn-glycerol 3-phosphate) by esterifying an acyl-group to the sn-2 position of the glycerol backbone. PA is then transferred to the inner mitochondrial membrane to continue cardiolipin synthesis. Fourth, magnesium-dependent phosphatidate cytidylyltransferase catalyzes the conversion of PA into CDP-diacylglycerol. Fifth, CDP-diacylglycerol--glycerol-3-phosphate 3-phosphatidyltransferase synthesizes phosphatidylglycerophosphate (PGP). Sixth, phosphatidylglycerophosphatase and protein-tyrosine phosphatase dephosphorylates PGP to form phosphatidylglycerol (PG). Last, cardiolipin synthase catalyzes the synthesis of cardiolipin by transferring a phosphatidyl group from a second CDP-diacylglycerol to PG. It requires a divalent metal cation cofactor.

References:
PMID 16678169, PMID 21173190, PMID 22409430, PMID 16460752, PMID 24549054, PMID 7772607, PMID 14702039, PMID 17974005